MetaCyc:sucrose degradation II (sucrose synthase) in Arabidopsis thaliana
Subsystem of Model Exported from COBRA Toolbox (emilpaulitz/PCM), a genome-scale metabolic model of Arabidopsis thaliana. It holds 3 reactions and 5 genes.

reaction | equation | compartment | EC | gene rule | PMID
alpha-D-Glucose 6-phosphate ketol-isomerase | alpha-D-Glucose 6-phosphate <-> D-Fructose 6-phosphate | chloroplast | 5.3.1.9 | EZV62_021865 | -
Phosphoglucomutase | beta-D-glucose 6-phosphate <-> Glucose 1-phosphate | chloroplast | 5.4.2.2 | EZV62_005753 or lcl_VAHF01000002.1_prot_TXG70818.1_2675 or lcl_VAHF01000008.1_prot_TXG57170.1_1440 or lcl_VAHF01000010.1_prot_TXG53162.1_1345 | -
alpha-D-glucose 1,6-phosphomutase | 2 H+, proton + Glucose 1-phosphate <-> D-Glucose 6-phosphate | chloroplast | 5.4.2.2 | EZV62_005753 or lcl_VAHF01000002.1_prot_TXG70818.1_2675 | -

Genes: EZV62_021865, EZV62_005753, lcl_VAHF01000002.1_prot_TXG70818.1_2675, lcl_VAHF01000008.1_prot_TXG57170.1_1440, lcl_VAHF01000010.1_prot_TXG53162.1_1345